Path2Models BMID000000141791: Carbon fixation in photosynthetic organisms
Organism: Burkholderia ambifaria (strain ATCC BAA-244 / AMMD)
20 reactions and 37 genes.
The model assigns no subsystems; reactions are grouped by the KEGG pathway of their KEGG reaction, so a group may be only a fragment of its pathway. Arrows are two-way because the pipeline did not curate directions.

reaction | equation | compartment | EC | gene rule | PMID
MNXR2184_i: D-fructose-1,6-bisphosphate D-glyceraldehyde-3-phosphate-lyase (glycerone-phosphate-forming) | D-fructofuranose 1,6-bisphosphate(4-) ⇌ D-glyceraldehyde 3-phosphate + glycerone phosphate | intracellular | 4.1.2.13 | Bamb_2673 or MetaCyc_GH48_4145_MONOMER or MetaCyc_GH48_4624_MONOMER or MetaCyc_GH48_2740_MONOMER | -
MNXR2549_i: D-glyceraldehyde-3-phosphate:NAD+ oxidoreductase (phosphorylating) | H(+) + NADH(2-) + 3-phosphonato-D-glyceroyl phosphate(4-) ⇌ D-glyceraldehyde 3-phosphate + NAD(+) + phosphate | intracellular | 1.2.1.12, 1.2.1.13, 1.2.1.59 | Bamb_0539 or MetaCyc_GH48_559_MONOMER | -
MNXR5115_i: D-glyceraldehyde-3-phosphate aldose-ketose-isomerase | glycerone phosphate ⇌ D-glyceraldehyde 3-phosphate | intracellular | 5.3.1.1 | Bamb_2289 or MetaCyc_GH48_2354_MONOMER | -
MNXR56324_i: Sedoheptulose-7-phosphate:D-glyceraldehyde-3-phosphate glycolaldehyde transferase | sedoheptulose 7-phosphate(2-) + D-glyceraldehyde 3-phosphate ⇌ D-xylulose 5-phosphate(2-) + D-ribose 5-phosphate | intracellular | 2.2.1.1 | Bamb_0538 or Bamb_4411 or Bamb_4412 or MetaCyc_GH48_558_MONOMER | -
MNXR55894_i: D-ribose-5-phosphate aldose-ketose-isomerase | D-ribulose 5-phosphate(2-) ⇌ D-ribose 5-phosphate | intracellular | 5.3.1.20, 5.3.1.6 | Bamb_1450 or MetaCyc_GH48_1493_MONOMER | -
MNXR4653_i: D-Ribulose-5-phosphate 3-epimerase | D-xylulose 5-phosphate(2-) ⇌ D-ribulose 5-phosphate(2-) | intracellular | 5.1.3.1 | Bamb_0441 or MetaCyc_GH48_455_MONOMER | -
MNXR35646_i: D-Fructose 6-phosphate:D-glyceraldehyde-3-phosphate glycolaldehyde transferase | D-xylulose 5-phosphate(2-) + D-erythrose 4-phosphate(2-) ⇌ D-glyceraldehyde 3-phosphate + beta-D-fructofuranose 6-phosphate(2-) | intracellular | 2.2.1.1 | Bamb_0538 or Bamb_4411 or Bamb_4412 or MetaCyc_GH48_558_MONOMER | -
MNXR2550_i: D-glyceraldehyde-3-phosphate:NADP+ oxidoreductase (phosphorylating) | H(+) + 3-phosphonato-D-glyceroyl phosphate(4-) + NADPH ⇌ NADP(+) + D-glyceraldehyde 3-phosphate + phosphate | intracellular | 1.2.1.13, 1.2.1.59 | Bamb_0539 | -
MNXR3471_i: (S)-Malate:NADP+ oxidoreductase(oxaloacetate-decarboxylating) | CO(2) + pyruvate + NADPH ⇌ NADP(+) + (S)-malate | intracellular | 1.1.1.38, 1.1.1.39, 1.1.1.40, 4.1.1.3 | Bamb_0237 or Bamb_0532 or Bamb_4462 or MetaCyc_GH48_3618_MONOMER or MetaCyc_GH48_4534_MONOMER or MetaCyc_GH48_241_MONOMER | -
MNXR3464_i: (S)-malate:NAD+ oxidoreductase | H(+) + NADH(2-) + oxaloacetate ⇌ NAD(+) + (S)-malate | intracellular | 1.1.1.299, 1.1.1.37, 1.1.1.38 | Bamb_3309 or MetaCyc_GH48_3379_MONOMER | -
MNXR3470_i: (S)-malate:NAD+ oxidoreductase (decarboxylating) | NAD(+) + (S)-malate ⇌ NADH(2-) + CO(2) + pyruvate | intracellular | 1.1.1.38, 1.1.1.39, 1.1.1.40, 4.1.1.3 | Bamb_0237 or Bamb_0532 or Bamb_4462 or MetaCyc_GH48_552_MONOMER or MetaCyc_GH48_3618_MONOMER | -
MNXR4381_i: phosphate:oxaloacetate carboxy-lyase (adding phosphate;phosphoenolpyruvate-forming) | H(+) + oxaloacetate + phosphate ⇌ CO(2) + H2O + phosphoenolpyruvate | intracellular | 4.1.1.31 | Bamb_2469 or Bamb_3877 | -
MNXR4383_i: ATP:oxaloacetate carboxy-lyase (transphosphorylating;phosphoenolpyruvate-forming) | CO(2) + ADP + phosphoenolpyruvate ⇌ ATP + oxaloacetate | intracellular | 4.1.1.49 | Bamb_2469 or Bamb_3877 | -
MNXR3468_i: (S)-malate:NADP+ oxidoreductase | H(+) + oxaloacetate + NADPH ⇌ NADP(+) + (S)-malate | intracellular | 1.1.1.299, 1.1.1.82 | Bamb_3309 or MetaCyc_GH48_3618_MONOMER | -
MNXR32641_i: L-Aspartate:2-oxoglutarate aminotransferase | oxaloacetate + L-glutamate ⇌ 2-oxoglutarate + L-aspartate(1-) | intracellular | 2.6.1.1 | Bamb_1793 or MetaCyc_GH48_1417_MONOMER | -
MNXR32635_i: L-Alanine:2-oxoglutarate aminotransferase | pyruvate + L-glutamate ⇌ 2-oxoglutarate + L-alanine zwitterion | intracellular | 2.6.1.2 | Bamb_1793 or Bamb_3643 or MetaCyc_GH48_1838_MONOMER | -
MNXR4389_i: ATP:pyruvate,phosphate phosphotransferase | pyruvate + ATP + phosphate ⇌ H(+) + diphosphate(3-) + AMP + phosphoenolpyruvate | intracellular | 2.7.9.1 | Bamb_6226 or MetaCyc_GH48_6309_MONOMER | -
MNXR39683_i: D-Fructose-1,6-bisphosphate 1-phosphohydrolase | H2O + D-fructofuranose 1,6-bisphosphate(4-) ⇌ beta-D-fructofuranose 6-phosphate(2-) + phosphate | intracellular | 3.1.3.11 | Bamb_0877 or MetaCyc_GH48_906_MONOMER | -
MNXR2186_i: Sedoheptulose 1,7-bisphosphate D-glyceraldehyde-3-phosphate-lyase | D-erythrose 4-phosphate(2-) + glycerone phosphate ⇌ sedoheptulose 1,7-bisphosphate(4-) | intracellular | 4.1.2.-, 4.1.2.13 | Bamb_2673 | -
MNXR4189_i: ATP:3-phospho-D-glycerate 1-phosphotransferase | 3-phosphonato-D-glyceroyl phosphate(4-) + ADP ⇌ 3-phospho-D-glycerate + ATP | intracellular | 2.7.2.3 | Bamb_2675 or MetaCyc_GH48_2742_MONOMER | -